Lactobacillus pontis UMB0683 21837 8 53 1 (ModelSEED/AGORA2_models): Threonine and Lysine Metabolism
Organism: Limosilactobacillus pontis
4 reactions and 4 genes.
The model file names no subsystems; reactions are grouped by the subsystem or pathway that their identifiers have in BiGG, VMH, KEGG or MetaCyc, so a group may be only a fragment of its pathway.

1. aspartate-semialdehyde dehydrogenase, EC 1.2.1.11
   L-Aspartate 4-semialdehyde + NADP+ + phosphate <-> 4-Phospho-L-aspartate + H+ + NADPH  (cytoplasm)
   Genes: CK797_RS07905

2. aspartate kinase, EC 2.7.2.4
   L-aspartate + ATP <-> 4-Phospho-L-aspartate + ADP  (cytoplasm)
   Genes: CK797_RS07875

3. diaminopimelate epimerase, EC 5.1.1.7
   LL-2,6-Diaminoheptanedioate <-> meso-2,6-Diaminoheptanedioate  (cytoplasm)
   Genes: CK797_RS07870

4. diaminopimelate decarboxylase, EC 4.1.1.20
   meso-2,6-Diaminoheptanedioate + H+ -> CO2 + L-lysine  (cytoplasm)
   Genes: CK797_RS07880